One subsystem of AA7 (Toepfer-Lab/C7-maize-syncom), a genome-scale metabolic model of an organism or community that the file does not name: 12 reactions and 28 genes.
The model file names no subsystems; reactions are grouped by the subsystem or pathway that their identifiers have in BiGG, VMH, KEGG or MetaCyc, so a group may be only a fragment of its pathway.

1. 4-hydroxy-L-threonine aldolase
   4-Hydroxy-L-threonine ⇌ Glycolaldehyde + Glycine  (cytosol)

2. Glycine hydroxymethyltransferase, reversible, EC 2.1.2.1
   L-Serine + 5,6,7,8-Tetrahydrofolate ⇌ Glycine + H2O + 5,10-Methylenetetrahydrofolate  (cytosol)
   Genes: WP_027918253.1 or WP_079226252.1

3. D-serine dehydrogenase
   NADP+ + D-Serine ⇌ 2-Aminomalonate semialdehyde + H+ + NADPH  (cytosol)
   Genes: WP_079228551.1 or WP_079229744.1

4. L-serine dehydrogenase, EC 1.1.1.276
   NADP+ + L-Serine ⇌ 2-Aminomalonate semialdehyde + H+ + NADPH  (cytosol)
   Genes: WP_079228551.1 or WP_079228558.1 or WP_079229744.1 or WP_079229897.1

5. Phosphoglycerate dehydrogenase, EC 1.1.1.95
   3-Phospho-D-glycerate + NAD+ → 3-Phosphohydroxypyruvate + H+ + NADH  (cytosol)
   Genes: WP_054885495.1 or WP_079227622.1 or WP_079228786.1 or WP_079229098.1 or WP_079229299.1

6. Phosphoserine transaminase, EC 2.6.1.52
   3-Phosphohydroxypyruvate + L-Glutamate → 2-Oxoglutarate + O-Phospho-L-serine  (cytosol)
   Genes: WP_079230480.1

7. Phosphoserine phosphatase (L-serine), EC 3.1.3.3
   H2O + O-Phospho-L-serine → Phosphate + L-Serine  (cytosol)
   Genes: WP_079229927.1 or WP_079230096.1 or WP_079230440.1

8. L-serine deaminase, EC 4.3.1.15, 4.3.1.17, 4.3.1.19
   L-Serine → Ammonium + Pyruvate  (cytosol)
   Genes: WP_079226232.1 or WP_079227821.1 or WP_079228001.1 or WP_079229577.1 or WP_079230592.1

9. Sarcosine oxidase, EC 1.5.3.1
   H2O + O2 + Sarcosine → Formaldehyde + Glycine + Hydrogen peroxide  (cytosol)
   Genes: WP_003255680.1 and WP_027917539.1 and WP_079226253.1 and WP_079226254.1

10. D-serine deaminase, EC 4.3.1.18
   D-Serine → Ammonium + Pyruvate  (cytosol)
   Genes: WP_079227726.1

11. S-2-hydroxyglutarate oxidase
   (S)-2-Hydroxyglutarate + O2 → 2-Oxoglutarate + Hydrogen peroxide  (cytosol)
   Genes: WP_079227107.1

12. L-threonine dehydrogenase, EC 1.1.1.103
   NAD+ + L-Threonine → L-2-Amino-3-oxobutanoate + H+ + NADH  (cytosol)
   Genes: WP_079227446.1 or WP_079227978.1

Genes: WP_079228551.1, WP_079229744.1, WP_027918253.1, WP_079226252.1, WP_079228558.1, WP_079229897.1, WP_054885495.1, WP_079227622.1, WP_079228786.1, WP_079229098.1, WP_079229299.1, WP_079230480.1, WP_079229927.1, WP_079230096.1, WP_079230440.1, WP_003255680.1, WP_027917539.1, WP_079226253.1, WP_079226254.1, WP_079227726.1, WP_079226232.1, WP_079227821.1, WP_079228001.1, WP_079229577.1, WP_079230592.1, WP_079227107.1, WP_079227446.1, WP_079227978.1

Subsystem: Glycine and Serine Metabolism